Cardiolipin Biosynthesis CL(i-15:0/i-15:0/i-19:0/i-22:0) (PW452189)

Organism: Homo sapiens
Category: Metabolic

Description
Cardiolipin (CL) is an important component of the inner mitochondrial membrane where it constitutes about 20% of the total lipid composition. It is essential for the optimal function of numerous enzymes that are involved in mitochondrial energy metabolism (Wikipedia). Cardiolipin biosynthesis occurs mainly in the mitochondria, but there also exists an alternative synthesis route for CDP-diacylglycerol that takes place in the endoplasmic reticulum. This second route may supplement this pathway. All membrane-localized enzymes are coloured dark green in the image. First, dihydroxyacetone phosphate (or glycerone phosphate) from glycolysis is used by the cytosolic enzyme glycerol-3-phosphate dehydrogenase [NAD(+)] to synthesize sn-glycerol 3-phosphate. Second, the mitochondrial outer membrane enzyme glycerol-3-phosphate acyltransferase esterifies an acyl-group to the sn-1 position of sn-glycerol 3-phosphate to form 1-acyl-sn-glycerol 3-phosphate (lysophosphatidic acid or LPA). Third, the enzyme 1-acyl-sn-glycerol-3-phosphate acyltransferase converts LPA into phosphatidic acid (PA or 1,2-diacyl-sn-glycerol 3-phosphate) by esterifying an acyl-group to the sn-2 position of the glycerol backbone. PA is then transferred to the inner mitochondrial membrane to continue cardiolipin synthesis. Fourth, magnesium-dependent phosphatidate cytidylyltransferase catalyzes the conversion of PA into CDP-diacylglycerol. Fifth, CDP-diacylglycerol--glycerol-3-phosphate 3-phosphatidyltransferase synthesizes phosphatidylglycerophosphate (PGP). Sixth, phosphatidylglycerophosphatase and protein-tyrosine phosphatase dephosphorylates PGP to form phosphatidylglycerol (PG). Last, cardiolipin synthase catalyzes the synthesis of cardiolipin by transferring a phosphatidyl group from a second CDP-diacylglycerol to PG. It requires a divalent metal cation cofactor.

Reactions among these elements
1. Dihydroxyacetone phosphate + NADH => Glycerol 3-phosphate + NAD; catalysed by Glycerol-3-phosphate dehydrogenase [NAD(+)], cytoplasmic (GPD1)
2. Isopentadecanoyl-CoA + Glycerol 3-phosphate => Coenzyme A + LysoPA(i-15:0/0:0); catalysed by Glycerol-3-phosphate acyltransferase

Proteins
Glycerol-3-phosphate dehydrogenase [NAD(+)], cytoplasmic (GPD1, P21695); 1-Acyl-sn-glycerol-3-phosphate acyltransferase epsilon (AGPAT5, Q9NUQ2); Phosphatidate cytidylyltransferase 2 (CDS2, O95674); CDP-diacylglycerol--glycerol-3-phosphate 3-phosphatidyltransferase, mitochondrial (PGS1, Q32NB8); Phosphatidylglycerophosphatase and protein-tyrosine phosphatase 1 (PTPMT1, Q8WUK0); Cardiolipin synthase (CRLS1, Q9UJA2); Glycerol-3-phosphate acyltransferase

Genes in the diagram
GPAM

Metabolites
CDP-DG(i-15:0/i-15:0); CDP-DG(i-19:0/i-22:0); Coenzyme A; Cytidine monophosphate; Cytidine triphosphate; Dihydroxyacetone phosphate; Glycerol 3-phosphate; Hydrogen Ion; Isopentadecanoyl-CoA; LysoPA(i-15:0/0:0); NAD; NADH; PA(i-15:0/i-15:0); PG(16:0/16:0); Phosphate; Pyrophosphate; Water

References
PMID 16678169, PMID 21173190, PMID 22409430, PMID 18238778, PMID 16460752